One subsystem of Lactobacillus fermentum MTCC 8711 (Tjmoutinho/Lactobacillus), a genome-scale metabolic model of Limosilactobacillus fermentum MTCC 8711: 42 reactions and 46 genes.
The model file names no subsystems; reactions are grouped by the subsystem or pathway that their identifiers have in BiGG, VMH, KEGG or MetaCyc, so a group may be only a fragment of its pathway.

reaction | equation | compartment | EC | gene rule | PMID
ATP:CMP phosphotransferase | ATP + CMP + H+ <-> ADP + CDP | cytosol | 2.7.4.14, 2.7.4.25 | 1366052_._3_._peg_._1580 | -
2'-Deoxycytidine diphosphate:oxidized-thioredoxin 2'-oxidoreductase | CDP + trdrd -> H2O + dCDP + trdox | cytosol | 1.17.4.1 | (1366052_._3_._peg_._2698 or 1366052_._3_._peg_._2699 or 1366052_._3_._peg_._751) and (1366052_._3_._peg_._2700 or 1366052_._3_._peg_._2701 or 1366052_._3_._peg_._752) and (1366052_._3_._peg_._2702 or 1366052_._3_._peg_._2813) | -
ATP:dCDP phosphotransferase | ATP + dCDP <-> ADP + dCTP | cytosol | 2.7.4.6 | 1366052_._3_._peg_._1769 | -
ATP:dCMP phosphotransferase | ATP + H+ + dCMP <-> ADP + dCDP | cytosol | 2.7.4.14, 2.7.4.25 | 1366052_._3_._peg_._1580 | -
NADPH:oxidized-thioredoxin oxidoreductase | NADPH + H+ + trdox <-> NADP + trdrd | cytosol | 1.6.4.5, 1.8.1.9 | 1366052_._3_._peg_._2737 or 1366052_._3_._peg_._830 | -
2'-Deoxyuridine 5'-triphosphate:oxydized-thioredoxin 2'-oxidoreductase | CTP + trdrd -> H2O + dCTP + trdox | cytosol | 1.17.4.2 | 1366052_._3_._peg_._2256 or 1366052_._3_._peg_._2257 | -
2'-Deoxyuridine 5'-triphosphate:oxydized-thioredoxin 2'-oxidoreductase | UTP + trdrd -> H2O + dUTP + trdox | cytosol | 1.17.4.2 | 1366052_._3_._peg_._2256 or 1366052_._3_._peg_._2257 | -
ATP:dUDP phosphotransferase | ATP + dUDP <-> ADP + dUTP | cytosol | 2.7.4.6 | 1366052_._3_._peg_._1769 | -
dUTP nucleotidohydrolase | H2O + dUTP -> PPi + 2 H+ + dUMP | cytosol | 3.6.1.19, 3.6.1.23 | 1366052_._3_._peg_._721 or 1366052_._3_._peg_._2493 | -
ATP:deoxyuridine 5'-phosphotransferase | ATP + Deoxyuridine <-> ADP + H+ + dUMP | cytosol | 2.7.1.21 | 1366052_._3_._peg_._937 | -
ATP:dUMP phosphotransferase | ATP + H+ + dUMP <-> ADP + dUDP | cytosol | 2.7.4.4, 2.7.4.9 | 1366052_._3_._peg_._2115 | -
5,10-Methylenetetrahydrofolate:dUMP C-methyltransferase | 5-10-Methylenetetrahydrofolate + dUMP -> dTMP + Dihydrofolate | cytosol | 2.1.1.45 | 1366052_._3_._peg_._1591 | -
ATP:thymidine 5'-phosphotransferase | ATP + Thymidine <-> ADP + H+ + dTMP | cytosol | 2.7.1.21 | 1366052_._3_._peg_._937 | -
ATP:dTMP phosphotransferase | ATP + H+ + dTMP <-> ADP + dTDP | cytosol | 2.7.4.12, 2.7.4.13, 2.7.4.9 | 1366052_._3_._peg_._760 | -
ATP:dTDP phosphotransferase | ATP + dTDP <-> ADP + TTP | cytosol | 2.7.4.6 | 1366052_._3_._peg_._1769 | -
2'-Deoxyuridine 5'-diphosphate:oxidized-thioredoxin 2'-oxidoreductase | UDP + trdrd -> H2O + dUDP + trdox | cytosol | 1.17.4.1 | (1366052_._3_._peg_._2698 or 1366052_._3_._peg_._2699 or 1366052_._3_._peg_._751) and (1366052_._3_._peg_._2700 or 1366052_._3_._peg_._2701 or 1366052_._3_._peg_._752) and (1366052_._3_._peg_._2702 or 1366052_._3_._peg_._2813) | -
ATP:CDP phosphotransferase | ATP + CDP <-> ADP + CTP | cytosol | 2.7.4.6 | 1366052_._3_._peg_._1769 | -
UTP:ammonia ligase(ADP-forming) | ATP + NH3 + UTP <-> ADP + Phosphate + CTP + 2 H+ | cytosol | 6.3.4.2 | 1366052_._3_._peg_._635 or 1366052_._3_._peg_._2628 | -
Cytosine aminohydrolase | H2O + H+ + Cytosine -> NH3 + Uracil | cytosol | 3.5.4.1 | 1366052_._3_._peg_._1621 | -
5,6-Dihydrouracil:NAD+ oxidoreductase | NAD + Hydrouracil <-> NADH + H+ + Uracil | cytosol | 1.3.1.1 | 1366052_._3_._peg_._1910 | -
uracil hydro-lyase (adding D-ribose 5-phosphate;pseudouridine-5'-phosphate-forming) | Uracil + ribose-5-phosphate -> H2O + Pseudouridine 5'-phosphate | cytosol | 3.2.-.-, 4.2.1.70 | 1366052_._3_._peg_._1574 and 1366052_._3_._peg_._1991 | -
UMP:diphosphate phospho-alpha-D-ribosyltransferase | Uracil + PRPP -> PPi + H+ + UMP | cytosol | 2.4.2.9 | 1366052_._3_._peg_._425 and 1366052_._3_._peg_._943 | -
GTP:uridine 5'-phosphotransferase | GTP + Uridine <-> GDP + H+ + UMP | cytosol | 2.7.1.48 | 1366052_._3_._peg_._2153 | -
ATP:UMP phosphotransferase | ATP + H+ + UMP <-> ADP + UDP | cytosol | 2.7.4.14, 2.7.4.22, 2.7.4.4 | 1366052_._3_._peg_._2444 or 1366052_._3_._peg_._2115 | -
ATP:uridine 5'-phosphotransferase | ATP + Uridine <-> ADP + H+ + UMP | cytosol | 2.7.1.48 | 1366052_._3_._peg_._2153 | -
ITP:uridine 5'-phosphotransferase | ITP + Uridine <-> H+ + IDP + UMP | cytosol | 2.7.1.48 | 1366052_._3_._peg_._2153 | -
ITP:cytidine 5'-phosphotransferase | ITP + Cytidine <-> CMP + H+ + IDP | cytosol | 2.7.1.48 | 1366052_._3_._peg_._1580 | -
dCMP aminohydrolase | H2O + H+ + dCMP -> NH3 + dUMP | cytosol | 3.5.4.12 | 1366052_._3_._peg_._1168 | -
Orotidine-5'-phosphate:diphosphate phospho-alpha-D-ribosyl-transferase | PRPP + Orotate -> PPi + H+ + Orotidylic acid | cytosol | 2.4.2.10 | 1366052_._3_._peg_._428 or 1366052_._3_._peg_._533 | -
orotidine-5'-phosphate carboxy-lyase (UMP-forming) | H+ + Orotidylic acid -> CO2 + UMP | cytosol | 4.1.1.23 | 1366052_._3_._peg_._426 or 1366052_._3_._peg_._427 | -
(S)-Dihydroorotate amidohydrolase | H2O + S-Dihydroorotate <-> H+ + N-Carbamoyl-L-aspartate | cytosol | 3.5.2.3 | 1366052_._3_._peg_._2049 | -
GTP:cytidine 5'-phosphotransferase | GTP + Cytidine <-> GDP + CMP + H+ | cytosol | 2.7.1.-, 2.7.1.48 | 1366052_._3_._peg_._2153 | -
5-Methylcytosine aminohydrolase | H2O + H+ + 5-Methylcytosine -> NH3 + Thymine | cytosol | 3.5.4.1 | 1366052_._3_._peg_._1621 | -
5,6-Dihydrothymine:NAD+ oxidoreductase | NAD + Dihydrothymine <-> NADH + H+ + Thymine | cytosol | 1.3.1.1 | 1366052_._3_._peg_._1910 | -
hydrogen-carbonate:L-glutamine amido-ligase (ADP-forming, carbamate-phosphorylating) | H2O + 2 ATP + L-Glutamine + H2CO3 -> 2 ADP + Phosphate + L-Glutamate + 2 H+ + Carbamoylphosphate | cytosol | 6.3.5.5 | (1366052_._3_._peg_._1359 or 1366052_._3_._peg_._1990 or 1366052_._3_._peg_._2048) and (1366052_._3_._peg_._1360 or 1366052_._3_._peg_._1987 or 1366052_._3_._peg_._1988 or 1366052_._3_._peg_._1989 or 1366052_._3_._peg_._2047) | -
Carbamoyl-phosphate:L-aspartate carbamoyltransferase | L-Aspartate + Carbamoylphosphate -> Phosphate + H+ + N-Carbamoyl-L-aspartate | cytosol | 2.1.3.2 | 1366052_._3_._peg_._2050 | -
ATP:cytidine 5'-phosphotransferase | ATP + Cytidine <-> ADP + CMP + H+ | cytosol | 2.7.1.-, 2.7.1.213, 2.7.1.48 | 1366052_._3_._peg_._2153 | -
Deoxycytidine aminohydrolase | H2O + H+ + Deoxycytidine -> NH3 + Deoxyuridine | cytosol | 3.5.4.14, 3.5.4.5 | 1366052_._3_._peg_._2124 | -
Cytidine aminohydrolase | H2O + H+ + Cytidine -> NH3 + Uridine | cytosol | 3.5.4.5 | 1366052_._3_._peg_._2124 | -
ATP:UDP phosphotransferase | ATP + UDP <-> ADP + UTP | cytosol | 2.7.4.6 | 1366052_._3_._peg_._1769 | -
UTP:L-glutamine amido-ligase (ADP-forming) | H2O + ATP + L-Glutamine + UTP -> ADP + Phosphate + L-Glutamate + CTP + 2 H+ | cytosol | 6.3.4.2 | 1366052_._3_._peg_._635 or 1366052_._3_._peg_._2628 | -
UTP:cytidine 5'-phosphotransferase | UTP + Cytidine <-> UDP + CMP + H+ | cytosol | 2.7.1.48 | 1366052_._3_._peg_._2153 | -

Genes: 1366052_._3_._peg_._1580, 1366052_._3_._peg_._1769, 1366052_._3_._peg_._2256, 1366052_._3_._peg_._2257, 1366052_._3_._peg_._426, 1366052_._3_._peg_._427, 1366052_._3_._peg_._1621, 1366052_._3_._peg_._1168, 1366052_._3_._peg_._428, 1366052_._3_._peg_._533, 1366052_._3_._peg_._2049, 1366052_._3_._peg_._2153, 1366052_._3_._peg_._937, 1366052_._3_._peg_._1910, 1366052_._3_._peg_._1574, 1366052_._3_._peg_._1991, 1366052_._3_._peg_._425, 1366052_._3_._peg_._943, 1366052_._3_._peg_._635, 1366052_._3_._peg_._2628, 1366052_._3_._peg_._2050, 1366052_._3_._peg_._1359, 1366052_._3_._peg_._1990, 1366052_._3_._peg_._2048, 1366052_._3_._peg_._1360, 1366052_._3_._peg_._1987, 1366052_._3_._peg_._1988, 1366052_._3_._peg_._1989, 1366052_._3_._peg_._2047, 1366052_._3_._peg_._2115, 1366052_._3_._peg_._2124, 1366052_._3_._peg_._2698, 1366052_._3_._peg_._2699, 1366052_._3_._peg_._751, 1366052_._3_._peg_._2700, 1366052_._3_._peg_._2701, 1366052_._3_._peg_._752, 1366052_._3_._peg_._2702, 1366052_._3_._peg_._2813, 1366052_._3_._peg_._2444, 1366052_._3_._peg_._721, 1366052_._3_._peg_._2493, 1366052_._3_._peg_._760, 1366052_._3_._peg_._2737, 1366052_._3_._peg_._830, 1366052_._3_._peg_._1591

Subsystem: Pyrimidine metabolism